One subsystem of YL2 (AGStecher/OMM12-Resource), a genome-scale metabolic model of Bifidobacterium animalis: 11 reactions and 5 genes.

reaction | equation | compartment | EC | gene rule | PMID
ATP:D-glucose 6-phosphotransferase | D-Glucose + ATP -> H+ + ADP + D-glucose-6-phosphate | cytosol | 2.7.1.1, 2.7.1.2 | QQQ90279_1 | -
D-glucose-6-phosphate aldose-ketose-isomerase | D-glucose-6-phosphate <-> D-fructose-6-phosphate | cytosol | 5.3.1.9 | QQQ90637_1 | -
beta-D-Glucose 6-phosphate ketol-isomerase | beta-D-Glucose 6-phosphate <-> D-fructose-6-phosphate | cytosol | 5.3.1.9 | QQQ90637_1 | -
alpha-D-Glucose 6-phosphate ketol-isomerase | D-glucose-6-phosphate <-> beta-D-Glucose 6-phosphate | cytosol | 5.3.1.9 | QQQ90637_1 | -
ATP:beta-D-glucose 6-phosphotransferase | beta-D-Glucose + ATP -> H+ + ADP + beta-D-Glucose 6-phosphate | cytosol | 2.7.1.1, 2.7.1.2 | QQQ90279_1 | -
Acetyl-CoA:D-glucosamine-6-phosphate N-acetyltransferase | Acetyl-CoA + D-Glucosamine phosphate -> H+ + CoA + N-Acetyl-D-glucosamine 6-phosphate | cytosol | 2.3.1.4 | - | -
N-Acetyl-D-glucosamine 1-phosphate 1,6-phosphomutase | N-Acetyl-D-glucosamine 6-phosphate <-> N-Acetyl-D-glucosamine1-phosphate | cytosol | 5.4.2.3, 2.7.5.2 | QQQ90679_1 | -
UTP:N-acetyl-alpha-D-glucosamine-1-phosphate uridylyltransferase | UTP + N-Acetyl-D-glucosamine1-phosphate <-> PPi + UDP-N-acetylglucosamine | cytosol | 2.7.7.23 | QQQ90239_1 | -
UDP-N-acetyl-D-glucosamine 4-epimerase | UDP-N-acetylglucosamine <-> UDP-N-acetyl-D-galactosamine | cytosol | 5.1.3.2 | QQQ90483_1 | -
ATP:alpha-D-glucose 6-phosphotransferase | ATP + ALPHA-D-GLUCOSE -> H+ + ADP + 6-O-phosphonato-alpha-D-glucopyranose | cytosol | 2.7.1.1, 2.7.1.2 | QQQ90279_1 | -
alpha-D-Glucose 6-phosphate ketol-isomerase | 6-O-phosphonato-alpha-D-glucopyranose <-> 6-O-phosphonato-beta-D-fructofuranose | cytosol | 5.3.1.9 | QQQ90637_1 | -

Subsystem: UDP-N-acetyl-D-galactosamine biosynthesis II